A KEGG organism pathway
Organism: Novosphingobium sp. P6W (Prokaryotes > Bacteria > Alphaproteobacteria > Novosphingobium)
Genes are placed on KEGG's reference pathway by orthology. The organism may not use every step.
Only part of this genome's gene assignments is listed here.

## Reactions
- L-Tyrosine <=> 3-(4-Hydroxyphenyl)pyruvate. L-Tyrosine + 2-Oxoglutarate <=> 3-(4-Hydroxyphenyl)pyruvate + L-Glutamate (R00734, EC 2.6.1.1, 2.6.1.57, 2.6.1.9). Catalysed by aspartate aminotransferase: TQ38_015865; histidinol-phosphate aminotransferase: TQ38_014595; aromatic-amino-acid transaminase: TQ38_012910.
- Prephenate => 3-(4-Hydroxyphenyl)pyruvate. Prephenate + NAD+ <=> 3-(4-Hydroxyphenyl)pyruvate + CO2 + NADH + H+ (R01728, EC 1.3.1.12). Catalysed by cyclohexadieny/prephenate dehydrogenase: TQ38_014600.

The pathway described above: Novobiocin biosynthesis - Novosphingobium sp. P6W
KEGG pathway nov00401
Class: Metabolism > Biosynthesis of other secondary metabolites
